Glyoxylate and dicarboxylate metabolism in Enterobacter cloacae EcWSU1
Subsystem of Path2Models BMID000000141065, a genome-scale metabolic model of Enterobacter cloacae EcWSU1. It holds 33 reactions and 58 genes.
The model assigns no subsystems; reactions are grouped by the KEGG pathway of their KEGG reaction, so a group may be only a fragment of its pathway. Arrows are two-way because the pipeline did not curate directions.

1. isocitrate hydro-lyase (cis-aconitate-forming), EC 4.2.1.3
   H2O + cis-aconitate(3-) <-> isocitrate(3-)  (intracellular)
   Genes: EcWSU1_00735 or EcWSU1_02505
   KEGG R01900

2. isocitrate glyoxylate-lyase (succinate-forming), EC 4.1.3.1
   isocitrate(3-) <-> succinate(2-) + glyoxylate  (intracellular)
   Genes: EcWSU1_00234
   KEGG R00479

3. acetyl-CoA:glyoxylate C-acetyltransferase (thioester-hydrolysing, carboxymethyl-forming), EC 2.3.3.9, 4.1.3.2
   H2O + acetyl-CoA(4-) + glyoxylate <-> H(+) + CoA + (S)-malate  (intracellular)
   Genes: EcWSU1_00233 or MetaCyc_GHCE_242_MONOMER
   KEGG R00472

4. (S)-malate:NAD+ oxidoreductase, EC 1.1.1.299, 1.1.1.37, 1.1.1.38
   H(+) + NADH(2-) + oxaloacetate <-> NAD(+) + (S)-malate  (intracellular)
   Genes: EcWSU1_04040
   KEGG R00342

5. (S)-Malate:CoA ligase (ADP-forming), EC 6.2.1.9
   CoA + ATP + (S)-malate <-> (S)-malyl-CoA + ADP + phosphate  (intracellular)
   Genes: MetaCyc_GHCE_1312_MONOMER
   KEGG R01256

6. (3S)-3-carboxy-3-hydroxypropanoyl-CoA glyoxylate-lyase (acetyl-CoA-forming), EC 4.1.3.24
   acetyl-CoA(4-) + glyoxylate <-> (S)-malyl-CoA  (intracellular)
   KEGG R00473

7. D-Glycerate:NAD+ 2-oxidoreductase, EC 1.1.1.26, 1.1.1.29, 1.1.1.79, 1.1.1.81
   H(+) + NADH(2-) + 3-hydroxypyruvate <-> D-glycerate + NAD(+)  (intracellular)
   Genes: EcWSU1_01624 or MetaCyc_GHCE_185_MONOMER or MetaCyc_GHCE_1670_MONOMER
   KEGG R01388

8. ATP:(R)-glycerate 3-phosphotransferase, EC 2.7.1.31
   H(+) + 3-phospho-D-glycerate + ADP <-> D-glycerate + ATP  (intracellular)
   Genes: EcWSU1_03593 or EcWSU1_03932 or MetaCyc_GHCE_3668_MONOMER or MetaCyc_GHCE_4012_MONOMER
   KEGG R01514

9. D-Glycerate:NADP+ 2-oxidoreductase, EC 1.1.1.79, 1.1.1.81, 1.1.1.92
   H(+) + 3-hydroxypyruvate + NADPH <-> D-glycerate + NADP(+)  (intracellular)
   Genes: EcWSU1_01624 or MetaCyc_GHCE_185_MONOMER or MetaCyc_GHCE_1670_MONOMER
   KEGG R01392

10. (R)-Glycerate:NAD+ oxidoreductase, EC 1.1.1.-, 1.1.1.60
   H(+) + NADH(2-) + 2-hydroxy-3-oxopropanoate <-> D-glycerate + NAD(+)  (intracellular)
   Genes: EcWSU1_03933 or MetaCyc_GHCE_4013_MONOMER
   KEGG R01745

11. (R)-Glycerate:NADP+ oxidoreductase, EC 1.1.1.60
   H(+) + 2-hydroxy-3-oxopropanoate + NADPH <-> D-glycerate + NADP(+)  (intracellular)
   Genes: EcWSU1_03933 or MetaCyc_GHCE_4013_MONOMER
   KEGG R01747

12. glycolate:NADP+ oxidoreductase, EC 1.1.1.26, 1.1.1.79
   H(+) + NADPH + glyoxylate <-> glycolate + NADP(+)  (intracellular)
   Genes: EcWSU1_01624 or MetaCyc_GHCE_185_MONOMER or MetaCyc_GHCE_1670_MONOMER
   KEGG R00465

13. 2-Phosphoglycolate phosphohydrolase, EC 3.1.3.18
   H2O + 2-phosphonatoglycolate(3-) <-> glycolate + phosphate  (intracellular)
   Genes: EcWSU1_04172 or MetaCyc_GHCE_4260_MONOMER
   KEGG R01334

14. Glycolate:oxygen 2-oxidoreductase, EC 1.1.3.-, 1.1.3.15
   hydrogen peroxide + glyoxylate <-> glycolate + dioxygen  (intracellular)
   Genes: EcWSU1_01624
   KEGG R00475

15. Glycolate:NAD+ oxidoreductase, EC 1.1.1.26, 1.1.1.29, 1.1.1.79
   H(+) + NADH(2-) + glyoxylate <-> glycolate + NAD(+)  (intracellular)
   Genes: EcWSU1_01624 or MetaCyc_GHCE_185_MONOMER or MetaCyc_GHCE_1670_MONOMER
   KEGG R00717

16. glycolate:acceptor 2-oxidoreductase, EC 1.1.99.14
   AH2 + glyoxylate <-> glycolate + an oxidized electron acceptor  (intracellular)
   Genes: EcWSU1_01624
   KEGG R00476

17. glycolaldehyde:NAD+ oxidoreductase, EC 1.2.1.21
   H2O + glycolaldehyde + NAD(+) <-> 2 H(+) + NADH(2-) + glycolate  (intracellular)
   Genes: MetaCyc_GHCE_2447_MONOMER
   KEGG R01333

18. Formate:NAD+ oxidoreductase, EC 1.2.1.2
   formate + NAD(+) <-> NADH(2-) + CO(2)  (intracellular)
   Genes: EcWSU1_00297 or EcWSU1_00298 or EcWSU1_01854 or EcWSU1_02351 or EcWSU1_02352 or EcWSU1_02353 or EcWSU1_04468 or EcWSU1_04469 or EcWSU1_04470 or EcWSU1_04471 or MetaCyc_GHCE_3612_MONOMER or MetaCyc_GHCE_3617_MONOMER
   KEGG R00519

19. glycine synthase, EC 1.4.4.2, 1.8.1.4, 2.1.2.10
   glycine + (6S)-5,6,7,8-tetrahydrofolate + NAD(+) <-> NADH(2-) + CO(2) + NH4(+) + (6R)-5,10-methylenetetrahydrofolate  (intracellular)
   Genes: EcWSU1_03703 or EcWSU1_03704 or MetaCyc_GHCE_3782_MONOMER
   KEGG R01221

20. 5,10-Methylenetetrahydrofolate:glycine hydroxymethyltransferase, EC 2.1.2.1
   (6R)-5,10-methylenetetrahydrofolate + H2O + glycine <-> L-serine + (6S)-5,6,7,8-tetrahydrofolate  (intracellular)
   Genes: EcWSU1_03358 or EcWSU1_03704 or MetaCyc_GHCE_3424_MONOMER
   KEGG R00945

21. L-Serine:glyoxylate aminotransferase, EC 2.6.1.45
   L-serine + glyoxylate <-> glycine + 3-hydroxypyruvate  (intracellular)
   Genes: EcWSU1_03358
   KEGG R00588

22. 10-Formyltetrahydrofolate amidohydrolase, EC 3.5.1.10
   H2O + 10-formyltetrahydrofolate(2-) <-> H(+) + formate + (6S)-5,6,7,8-tetrahydrofolate  (intracellular)
   Genes: EcWSU1_02595 or MetaCyc_GHCE_1653_MONOMER or MetaCyc_GHCE_2644_MONOMER
   KEGG R00944

23. N-Formyl-L-glutamate amidohydrolase, EC 3.5.1.68
   formate + L-glutamate <-> N-formyl-L-glutamate(2-) + H2O  (intracellular)
   KEGG R00525

24. 1,2-Ethanediol:NAD+ oxidoreductase, EC 1.1.1.77
   H(+) + NADH(2-) + glycolaldehyde <-> ethylene glycol + NAD(+)  (intracellular)
   Genes: MetaCyc_GHCE_2903_MONOMER
   KEGG R01781

25. L-Glutamate:ammonia ligase (ADP-forming), EC 6.3.1.2
   H(+) + L-glutamine zwitterion + ADP + phosphate <-> NH4(+) + ATP + L-glutamate  (intracellular)
   Genes: EcWSU1_04488 or EcWSU1_02184 or MetaCyc_GHCE_4592_MONOMER
   KEGG R00253

26. L-glutamate:ferredoxin oxidoreductase (transaminating), EC 1.4.7.1
   2 H(+) + 2 reduced ferredoxin + 2-oxoglutarate + L-glutamine zwitterion <-> 2 oxidized ferredoxin + 2 L-glutamate  (intracellular)
   Genes: MetaCyc_GHCE_4109_MONOMER
   KEGG R00021

27. hydrogen-peroxide:hydrogen-peroxide oxidoreductase, EC 1.11.1.21, 1.11.1.6
   2 H2O + dioxygen <-> 2 hydrogen peroxide  (intracellular)
   Genes: EcWSU1_01131 or EcWSU1_01796 or MetaCyc_GHCE_4524_MONOMER
   KEGG R00009

28. D-Ribulose 1,5-bisphosphate oxygenase, EC 4.1.1.-, 4.1.1.39
   2 H(+) + 3-phospho-D-glycerate + 2-phosphonatoglycolate(3-) <-> D-ribulose 1,5-bisphosphate(4-) + dioxygen  (intracellular)
   Genes: EcWSU1_04350
   KEGG R03140

29. 4-hydroxy-2-oxoglutarate glyoxylate-lyase (pyruvate-forming), EC 4.1.1.3, 4.1.2.14, 4.1.3.16
   pyruvate + glyoxylate <-> 4-hydroxy-2-oxoglutarate(2-)  (intracellular)
   Genes: EcWSU1_02775
   KEGG R00470

30. citrate hydro-lyase (cis-aconitate-forming), EC 4.2.1.3, 4.2.1.4
   H2O + cis-aconitate(3-) <-> citrate  (intracellular)
   Genes: EcWSU1_00735 or EcWSU1_02505 or MetaCyc_GHCE_756_MONOMER or MetaCyc_GHCE_2554_MONOMER
   KEGG R01325

31. acetyl-CoA:oxaloacetate C-acetyltransferase (thioester-hydrolysing), EC 2.3.3.1, 2.3.3.3, 4.1.3.7
   H2O + acetyl-CoA(4-) + oxaloacetate <-> H(+) + CoA + citrate  (intracellular)
   Genes: EcWSU1_01268 or EcWSU1_03766 or EcWSU1_03767 or EcWSU1_03768 or MetaCyc_GHCE_1305_MONOMER
   KEGG R00351

32. Acetyl-CoA:acetyl-CoA C-acetyltransferase, EC 2.3.1.16, 2.3.1.9
   CoA + acetoacetyl-CoA(4-) <-> 2 acetyl-CoA(4-)  (intracellular)
   Genes: EcWSU1_01825 or EcWSU1_03658
   KEGG R00238

33. (3R)-3-Hydroxybutanoyl-CoA hydro-lyase, EC 1.1.1.36, 4.2.1.55
   H2O + crotonoyl-CoA(4-) <-> (R)-3-hydroxybutanoyl-CoA(4-)  (intracellular)
   KEGG R03027